NAD metabolism in Eubacterium rectale ATCC 33656
Subsystem of AGORA 1.03 Eubacterium rectale ATCC 33656, a genome-scale metabolic model of Eubacterium rectale ATCC 33656. It holds 16 reactions and 13 genes.

- L-aspartate(1-) + H2O + O2 → Hydrogen peroxide + Ammonium + Oxaloacetate in the cytosol. L-aspartate oxidase (EC 1.4.3.16, 1.4.3.2), encoded by 515619.16.peg.934.
- L-aspartate(1-) + Fumarate → H+ + Iminoaspartate + Succinate in the cytosol. L-aspartate oxidase (EC 1.5.99), no gene assigned.
- Dihydroxyacetone phosphate + Iminoaspartate → 2 H2O + phosphate + quinolinate(2-) in the cytosol. quinolinate synthase (EC 2.5.1.72), encoded by 515619.16.peg.933.
- 2 H+ + 5-Phospho-alpha-D-ribose 1-diphosphate + quinolinate(2-) → CO2 + Nicotinate D-ribonucleotide + Diphosphate in the cytosol. Nicotinate-Nucleotide Diphosphorylase (Carboxylating) (EC 2.4.2.19), encoded by 515619.16.peg.935.
- ATP + H+ + Nicotinate D-ribonucleotide → Deamino-NAD+ + Diphosphate in the cytosol. Nicotinate-Nucleotide Adenylyltransferase (EC 2.7.7.1, 2.7.7.18), encoded by 515619.16.peg.1534.
- ATP + Deamino-NAD+ + Ammonium → AMP + H+ + NAD+ + Diphosphate in the cytosol. NAD synthase (nh3) (EC 6.3.1.5, 6.3.5.1), encoded by 515619.16.peg.2196 or 515619.16.peg.1224.
- ATP + Deamino-NAD+ + L-glutamine + H2O → AMP + L-glutamate(1-) + H+ + NAD+ + Diphosphate in the cytosol. NAD Synthase (Glutamine-Hydrolysing) (EC 6.3.5.1), encoded by 515619.16.peg.2196 or 515619.16.peg.1224.
- 5,6-Dimethylbenzimidazole + Nicotinate D-ribonucleotide → N1-(5-Phospho-alpha-D-ribosyl)-5,6-dimethylbenzimidazole + H+ + Nicotinate in the cytosol. Nicotinate-nucleotide dimethylbenzimidazole phosphoribosyltransferase (EC 2.4.2.21), encoded by 515619.16.peg.1759.
- H+ + Nicotinate + 5-Phospho-alpha-D-ribose 1-diphosphate → Nicotinate D-ribonucleotide + Diphosphate in the cytosol. NAPRTase (EC 2.4.2.11), encoded by 515619.16.peg.1376 or 515619.16.peg.2197.
- H+ + Nicotinate + alpha-D-Ribose 1-phosphate ⇌ Nicotinate D-ribonucleoside + phosphate in the cytosol. nucleotide phosphatase (EC 2.4.2.1), encoded by 515619.16.peg.273.
- L-aspartate(1-) + O2 → Hydrogen peroxide + H+ + Iminoaspartate in the cytosol. L-aspartate oxidase (EC 1.4.3.16), encoded by 515619.16.peg.934.
- L-aspartate(1-) + FMN → Reduced FMN + H+ + Iminoaspartate in the cytosol. L-aspartate oxidase, encoded by 515619.16.peg.1877.
- ATP + NAD+ → ADP + H+ + NADP+ in the cytosol. NAD Kinase (EC 2.7.1.23), encoded by 515619.16.peg.2017.
- dTTP + NAD+ → dTDP + H+ + NADP+ in the cytosol. NAD kinase (dTTP) (EC 2.7.1.23), encoded by 515619.16.peg.2017.
- phosphate + N-Ribosylnicotinamide ⇌ H+ + Nicotinamide + alpha-D-Ribose 1-phosphate in the cytosol. Purine-Nucleoside Phosphorylase (EC 2.4.2, 2.4.2.1), encoded by 515619.16.peg.273.
- H2O + Nicotinamide → Nicotinate + Ammonium in the cytosol. nicotinamidase (EC 3.5.1.19), encoded by 515619.16.peg.2198.